888828.3 (emmamglass/ProbioticsAndWomensHealth): Sulfur metabolism
Organism: Haemophilus parainfluenzae ATCC 33392
7 reactions and 7 genes.
The model file names no subsystems; reactions are grouped by the subsystem or pathway that their identifiers have in BiGG, VMH, KEGG or MetaCyc, so a group may be only a fragment of its pathway.
Identifiers like hpr:PARA_04830 are KEGG genes, often of other species, which seem to stand in for this genome's matching genes.

1. thiosulfate:cyanide sulfurtranserase, EC 2.8.1.1
   HCN + H2S2O3 ⇌ Thiocyanate + Sulfite + H+  (cytosol)
   Genes: hpr:PARA_04830 or frc:KX01_414

2. Phosphoadenylyl-Sulfate Reductase (Thioredoxin), EC 1.8.4.8
   3-phosphoadenylylsulfate + trdrd ⇌ Adenosine 3-5-bisphosphate + H+ + Sulfite + trdox  (cytosol)
   Genes: hpit:NCTC13334_01948

3. alkanesulfonate, reduced-FMN:oxygen oxidoreductase, EC 1.14.14.5
   Alkanesulfonate + FMNH2 + O2 ⇌ RCHO + H2O + FMN + Sulfite  (cytosol)
   Genes: pam:PANA_1376

4. Sulfite Reductase (Ferredoxin), EC 1.8.7.1
   6 H+ + Sulfite + 6 Reducedferredoxin ⇌ 3 H2O + H2S + 6 Oxidizedferredoxin  (cytosol)
   Genes: wsu:WS1004

5. thiosulfate:6-decylubiquinone oxidoreductase, EC 1.8.5.2
   Decylubiquinone + 2 H2S2O3 ⇌ Decylubiquinol + Tetrathionate  (cytosol)
   Genes: nag:AArcMg_3529

6. 3'-Phospho-5'-Adenylyl Sulfate 3'-Phosphohydrolase, EC 3.1.3.7
   H2O + 3-phosphoadenylylsulfate → Phosphate + APS  (cytosol)
   Genes: hpr:PARA_07330

7. L-Homocysteine Hydrogen-Sulfide-Lyase (Deaminating; 2-Oxobutanoate-Forming), EC 4.4.1.2
   H2O + Homocysteine → NH3 + H+ + 2-Oxobutyrate + H2S  (cytosol)